Nostoc-punctiforme (paromita98/RECONSTRUCTION-OF-GENOME-SCALE-METABOLIC-MODEL): pyruvate fermentation to butanoate
Organism: Nostoc punctiforme
23 reactions and 2 genes.

- 2 Acetyl-CoA <=> CoA + Acetoacetyl-CoA in the cytosol. Acetyl-CoA:acetyl-CoA C-acetyltransferase (EC 2.3.1.16, 2.3.1.9), no gene assigned.
- NAD + (S)-3-Hydroxybutyryl-CoA <=> H+ + NADH + Acetoacetyl-CoA in the cytosol. (S)-3-Hydroxybutanoyl-CoA:NAD+ oxidoreductase (EC 1.1.1.35), encoded by NC_010628_1_4313348_4312551.
- NAD + (S)-3-Hydroxyhexadecanoyl-CoA <=> H+ + NADH + 3-Oxopalmitoyl-CoA in the cytosol. (S)-3-Hydroxyhexadecanoyl-CoA:NAD+ oxidoreductase (EC 1.1.1.35), encoded by NC_010628_1_4313348_4312551.
- NAD + (S)-3-Hydroxydodecanoyl-CoA <=> H+ + NADH + 3-Oxododecanoyl-CoA in the cytosol. (S)-3-Hydroxydodecanoyl-CoA:NAD+ oxidoreductase (EC 1.1.1.35), encoded by NC_010628_1_4313348_4312551.
- NAD + (S)-Hydroxydecanoyl-CoA <=> H+ + NADH + 3-Oxodecanoyl-CoA in the cytosol. (S)-Hydroxydecanoyl-CoA:NAD+ oxidoreductase (EC 1.1.1.35), encoded by NC_010628_1_4313348_4312551.
- NAD + (S)-Hydroxyoctanoyl-CoA <=> H+ + NADH + 3-Oxooctanoyl-CoA in the cytosol. (S)-Hydroxyoctanoyl-CoA:NAD+ oxidoreductase (EC 1.1.1.35), encoded by NC_010628_1_4313348_4312551.
- NAD + (S)-Hydroxyhexanoyl-CoA <=> H+ + NADH + 3-Oxohexanoyl-CoA in the cytosol. (S)-Hydroxyhexanoyl-CoA:NAD+ oxidoreductase (EC 1.1.1.35), encoded by NC_010628_1_4313348_4312551.
- Acetyl-CoA + Butyryl-CoA <=> CoA + 3-Oxohexanoyl-CoA in the cytosol. butanoyl-CoA:acetyl-CoA C-butanoyltransferase (EC 2.3.1.16), no gene assigned.
- NAD + 3alpha,7alpha,24-Trihydroxy-5beta-cholestanoyl-CoA <=> H+ + NADH + 3alpha,7alpha-Dihydroxy-5beta-24-oxocholestanoyl-CoA in the cytosol. 3alpha,7alpha,24-trihydroxy-5beta-cholestanoyl-CoA:NAD+ oxidoreductase (EC 1.1.1.35), encoded by NC_010628_1_4313348_4312551.
- NAD + 3alpha,7alpha,12alpha,24-Tetrahydroxy-5beta-cholestanoyl-CoA <=> H+ + NADH + 3alpha,7alpha,12alpha-Trihydroxy-5beta-24-oxocholestanoyl-CoA in the cytosol. 3alpha,7alpha,12alpha,24-tetrahydroxy-5beta-cholestanoyl-CoA:NAD+ oxidoreductase (EC 1.1.1.35), encoded by NC_010628_1_4313348_4312551.
- NAD + (24R,25R)-3alpha,7alpha,12alpha,24-Tetrahydroxy-5beta-cholestan-26- oyl-CoA <=> H+ + NADH + 3alpha,7alpha,12alpha-Trihydroxy-5beta-24-oxocholestanoyl-CoA in the cytosol. 3alpha,7alpha,12alpha,24-tetrahydroxy-5beta-cholestanoyl-CoA:NAD+ oxidoreductase (EC 1.1.1.35), encoded by NC_010628_1_4313348_4312551.
- NAD + (Hydroxymethylphenyl)succinyl-CoA <=> H+ + NADH + Benzoylsuccinyl-CoA in the cytosol. (3S)-3-Hydroxyacyl-CoA:NAD+ oxidoreductase (EC 1.1.1.35), encoded by NC_010628_1_4313348_4312551.
- H+ + NADH + 3-Oxoadipyl-CoA => NAD + (3S)-3-Hydroxyadipyl-CoA in the cytosol. (S)-3-hydroxyacyl-CoA:NAD+ oxidoreductase (EC 1.1.1.35), encoded by NC_010628_1_4313348_4312551.
- NAD + (S)-3-Hydroxyacyl-CoA <=> H+ + NADH + 3-Oxoacyl-CoA in the cytosol. (3S)-3-Hydroxyacyl-CoA:NAD+ oxidoreductase (EC 1.1.1.35), encoded by NC_010628_1_4313348_4312551.
- H+ + NADH + 3-Oxotetradecanoyl-CoA => NAD + (S)-3-Hydroxytetradecanoyl-CoA in the cytosol. (S)-3-Hydroxytetradecanoyl-CoA:NAD+ oxidoreductase (EC 1.1.1.35), encoded by NC_010628_1_4313348_4312551.
- NAD + 3-Hydroxy-OPC8-CoA <=> H+ + NADH + 3-Oxo-OPC8-CoA in the cytosol. rxn07680 (EC 1.1.1.35), encoded by NC_010628_1_4313348_4312551.
- NAD + 3-Hydroxy-OPC6-CoA <=> H+ + NADH + 3-Oxo-OPC6-CoA in the cytosol. rxn07684 (EC 1.1.1.35), encoded by NC_010628_1_4313348_4312551.
- NAD + 3-Hydroxy-OPC4-CoA <=> H+ + NADH + 3-Oxo-OPC4-CoA in the cytosol. rxn07688 (EC 1.1.1.35), encoded by NC_010628_1_4313348_4312551.
- NAD + 3-Hydroxy-5-methylhex-4-enoyl-CoA <=> H+ + NADH + 5-Methyl-3-oxo-4-hexenoyl-CoA in the cytosol. 3-hydroxy-5-methylhex-4-enoyl-CoA:NAD+ oxidoreductase (EC 1.1.1.35), encoded by NC_010628_1_4313348_4312551.
- NAD + (S)-3-Hydroxyoctadecanoyl-CoA => H+ + NADH + 3-Oxostearoyl-CoA in the cytosol. 3-hydroxyacyl-CoA dehydrogenase (3-oxooctadecanoyl-CoA) (EC 1.1.1.35), encoded by NC_010628_1_4313348_4312551.
- NAD + (2R)-3-hydroxy-2-methylpropanoate <=> H+ + NADH + (2S)-2-methyl-3-oxopropanoate in the cytosol. 3-Hydroxy-2-methylpropanoate:NAD+ oxidoreductase (EC 1.1.1.35), encoded by NC_010628_1_4313348_4312551.
- H+ + CO2 + Acetyl-CoA + 2 Reducedferredoxin <=> Pyruvate + CoA + 2 Oxidizedferredoxin in the cytosol. pyruvate ferredoxin oxidoreductase (EC 1.2.7.1), no gene assigned.
- 2 NADH + Crotonyl-CoA + 2 Oxidizedferredoxin => 2 NAD + Butyryl-CoA + 2 Reducedferredoxin in the cytosol. Butyryl-CoA dehydrogenase (Etf complex) (EC 1.3.1.109), encoded by NC_010628_1_4312055_4310946.